One subsystem of Model Exported from COBRA Toolbox (hongzhonglu/yeast_GEM_multi_omics_analysis), a genome-scale metabolic model of Saccharomyces cerevisiae S288C: 28 reactions and 4 genes.

1. 1D-myo-inositol 1-phosphate transport
   1D-myo-inositol 1-phosphate (s_0127) ⇌ 1D-myo-inositol 1-phosphate (s_0126)  (cytoplasm)

2. ADP transport
   ADP (s_0394) ⇌ ADP (s_0395)  (cytoplasm)

3. ATP transport
   ATP (s_0434) ⇌ ATP (s_0435)  (cytoplasm)

4. CO2 transport
   CO2 (s_0456) ⇌ CO2 (s_0457)  (cytoplasm)

5. coenzyme A transport
   CoA (s_0529) ⇌ CoA (s_0530)  (cytoplasm)

6. dolichol phosphate transport
   dolichyl phosphate (s_0645) ⇌ dolichyl phosphate (s_0646)  (cytoplasm)

7. ergosta-5,6,22,24,(28)-tetraen-3beta-ol transport
   ergosta-5,7,22,24(28)-tetraen-3beta-ol (s_0662) ⇌ ergosta-5,7,22,24(28)-tetraen-3beta-ol (s_0663)  (cytoplasm)

8. ergosterol transport
   ergosterol (s_0667) ⇌ ergosterol (s_0666)  (cytoplasm)

9. H+ diffusion
   H+ (s_0794) ⇌ H+ (s_0795)  (cytoplasm)

10. hexacosanoyl-CoA transport
   hexacosanoyl-CoA (s_0816) ⇌ hexacosanoyl-CoA (s_0817)  (cytoplasm)

11. mannan transport
   mannan (s_1107) ⇌ mannan (s_1108)  (cytoplasm)

12. NADP(+) transport
   NADP(+) (s_1207) ⇌ NADP(+) (s_1208)  (cytoplasm)

13. NADPH transport
   NADPH (s_1212) ⇌ NADPH (s_1213)  (cytoplasm)

14. O2 transport
   oxygen (s_1275) ⇌ oxygen (s_1276)  (cytoplasm)

15. palmitoyl-CoA transport
   palmitoyl-CoA (s_1302) ⇌ palmitoyl-CoA (s_1303)  (cytoplasm)

16. squalene transport
   squalene (s_1447) ⇌ squalene (s_1448)  (cytoplasm)

17. squalene-2,3-epoxide transport
   (S)-2,3-epoxysqualene (s_0038) ⇌ (S)-2,3-epoxysqualene (s_0037)  (cytoplasm)

18. tetracosanoyl-CoA transport
   tetracosanoyl-CoA (s_1479) ⇌ tetracosanoyl-CoA (s_1480)  (cytoplasm)

19. water diffusion
   H2O (s_0803) ⇌ H2O (s_0804)  (cytoplasm)
   Genes: AQY2 or AQY1

20. long-chain base transport
   long-chain base backbone (s_3726) → long-chain base backbone (s_3727)  (cytoplasm)
   Note: pseudo-reaction part of the SLIMEr formalism (PR #112); units in mg/gDWh

21. long-chain base phosphate transport
   long-chain base phosphate backbone (s_3728) → long-chain base phosphate backbone (s_3729)  (cytoplasm)
   Note: pseudo-reaction part of the SLIMEr formalism (PR #112); units in mg/gDWh

22. Manganese-transporting ATPase 1 (EC 3.6.3.-)
   ATP + H2O + Mn(2+) ⇌ ADP + H+ + phosphate + Mn(2+)  (cytoplasm)
   Genes: SPF1
   Note: added after new annotation (PR #142)

23. Zinc transporter YKE4
   Zn(2+) (s_3822) ⇌ Zn(2+) (s_3823)  (cytoplasm)
   Genes: YKE4
   Note: added after new annotation (PR #142)

24. acetate transport
   acetate (s_0362) ⇌ acetate (s_0363)  (cytoplasm)

25. O-phosphoethanolamine transport
   H+ (s_0794) + O-phosphoethanolamine (s_1239) ⇌ H+ (s_0795) + O-phosphoethanolamine (s_1240)  (cytoplasm)

26. UMP transport
   UMP (s_1545) ⇌ UMP (s_3781)  (cytoplasm)

27. glutathione transport
   glutathione (s_0750) ⇌ glutathione (s_3831)  (cytoplasm)

28. UDP-D-glucose transport
   UDP-D-glucose (s_1543) ⇌ UDP-D-glucose (s_4015)  (cytoplasm)

Genes: AQY2, AQY1, SPF1, YKE4

Subsystem: Transport [c, er]